Halomonas_M9 (EnuhBlaise/Halomonas-elongata-Genome-Scale-Model): Folate Metabolism
Organism: an organism or community that the file does not name
13 reactions and 22 genes.
The model file names no subsystems; reactions are grouped by the subsystem or pathway that their identifiers have in BiGG, VMH, KEGG or MetaCyc, so a group may be only a fragment of its pathway.

- 2-Amino-4-hydroxy-6-(erythro-1,2,3-trihydroxypropyl)dihydropteridine triphosphate + 3 H2O → Dihydroneopterin + 2 H+ + 3 Phosphate in the cytosol. Alkaline phosphatase  Dihydroneopterin (EC 3.1.3.1), encoded by fig_6666666_879901_peg_1207.
- Nicotinamide adenine dinucleotide phosphate - reduced + Folate → 7,8-Dihydrofolate + Nicotinamide adenine dinucleotide phosphate in the cytosol. Folate reductase (EC 1.5.1.3), encoded by fig_6666666_879901_peg_1604.
- Glycolaldehyde + H2O + Nicotinamide adenine dinucleotide → Glycolate + 2 H+ + Nicotinamide adenine dinucleotide - reduced in the cytosol. Glycolaldehyde dehydrogenase (EC 1.2.1.21), encoded by fig_6666666_879901_peg_3013 or fig_6666666_879901_peg_3100 or fig_6666666_879901_peg_580.
- ATP + 2 Amino 4 hydroxy 6 hydroxymethyl 7 8 dihydropteridine → AMP + H+ + 2 Amino 4 hydroxy 6 hydroxymethyl 7 8 dihydropteridine diphosphate C7H8N5O8P2 in the cytosol. 2-amino-4-hydroxy-6-hydroxymethyldihydropteridine diphosphokinase, encoded by fig_6666666_879901_peg_1824 or fig_6666666_879901_peg_3166.
- 4-Aminobenzoate + 2 Amino 4 hydroxy 6 hydroxymethyl 7 8 dihydropteridine diphosphate C7H8N5O8P2 → Dihydropteroate + Diphosphate in the cytosol. Dihydropteroate synthase (EC 2.5.1.15), encoded by fig_6666666_879901_peg_3150.
- 5-Formyltetrahydrofolate + H+ → H2O + 5,10-Methenyltetrahydrofolate in the cytosol. Aminomethyltransferase (EC 2.1.2.10), encoded by fig_6666666_879901_peg_734.
- H2O + 5,10-Methenyltetrahydrofolate ⇌ 10-Formyltetrahydrofolate + H+ in the cytosol. Methenyltetrahydrofolate cyclohydrolase (EC 3.5.4.9), encoded by fig_6666666_879901_peg_364 or fig_6666666_879901_peg_3930.
- 10-Formyltetrahydrofolate + H2O → Formate + H+ + 5,6,7,8-Tetrahydrofolate in the cytosol. Formyltetrahydrofolate deformylase (EC 3.5.1.10), encoded by fig_6666666_879901_peg_1025 or fig_6666666_879901_peg_451.
- ATP + Formate + 5,6,7,8-Tetrahydrofolate → 10-Formyltetrahydrofolate + ADP + Phosphate in the cytosol. Formate-tetrahydrofolate ligase (EC 6.3.4.3), encoded by fig_6666666_879901_peg_364.
- Glycine + Nicotinamide adenine dinucleotide + 5,6,7,8-Tetrahydrofolate → CO2 + 5,10-Methylenetetrahydrofolate + Nicotinamide adenine dinucleotide - reduced + Ammonium in the cytosol. Glycine Cleavage System (EC 2.1.2.10), encoded by fig_6666666_879901_peg_1917 or fig_6666666_879901_peg_2872 or (fig_6666666_879901_peg_1917 and fig_6666666_879901_peg_2872 and fig_6666666_879901_peg_2873) or (fig_6666666_879901_peg_2872 and fig_6666666_879901_peg_2873 and fig_6666666_879901_peg_3523) or (fig_6666666_879901_peg_2872 and fig_6666666_879901_peg_2875 and fig_6666666_879901_peg_3523) or (fig_6666666_879901_peg_1917 and fig_6666666_879901_peg_2872 and fig_6666666_879901_peg_2873 and fig_6666666_879901_peg_3699).
- 5,10-Methylenetetrahydrofolate + Nicotinamide adenine dinucleotide phosphate ⇌ 5,10-Methenyltetrahydrofolate + Nicotinamide adenine dinucleotide phosphate - reduced in the cytosol. Methylenetetrahydrofolate dehydrogenase (NADP) (EC 1.5.1.5), encoded by fig_6666666_879901_peg_3930.
- H2O + 5,10-Methenyltetrahydrofolate → 5-Formyltetrahydrofolate + H+ in the cytosol. Tetrahydrofolate aminomethyltransferase (EC 2.1.2.10), encoded by fig_6666666_879901_peg_2740.
- 2 H+ + 5,10-Methylenetetrahydrofolate + Nicotinamide adenine dinucleotide phosphate - reduced → 5-Methyltetrahydrofolate + Nicotinamide adenine dinucleotide phosphate in the cytosol. 5 10 methylenetetrahydrofolatereductase  NADPH (EC 1.5.1.20), encoded by fig_6666666_879901_peg_2580 or fig_6666666_879901_peg_3921.

Genes: fig_6666666_879901_peg_1207, fig_6666666_879901_peg_3150, fig_6666666_879901_peg_1604, fig_6666666_879901_peg_734, fig_6666666_879901_peg_1025, fig_6666666_879901_peg_451, fig_6666666_879901_peg_364, fig_6666666_879901_peg_3013, fig_6666666_879901_peg_3100, fig_6666666_879901_peg_580, fig_6666666_879901_peg_1917, fig_6666666_879901_peg_2872, fig_6666666_879901_peg_2873, fig_6666666_879901_peg_3523, fig_6666666_879901_peg_2875, fig_6666666_879901_peg_3699, fig_6666666_879901_peg_1824, fig_6666666_879901_peg_3166, fig_6666666_879901_peg_3930, fig_6666666_879901_peg_2580, fig_6666666_879901_peg_3921, fig_6666666_879901_peg_2740